A KEGG organism pathway
Organism: Escherichia coli O18:K1:H7 IHE3034 (ExPEC) (Prokaryotes > Bacteria > Enterobacteria > Escherichia)
Derived from the reference map by orthology, which does not show that the pathway is active here.

## Reaction sequence 1
(1) Pyruvate + Thiamin diphosphate => 2-(alpha-Hydroxyethyl)thiamine diphosphate. Pyruvate + Thiamin diphosphate <=> 2-(alpha-Hydroxyethyl)thiamine diphosphate + CO2 (R00014, EC 1.2.4.1). Catalysed by pyruvate dehydrogenase E1 component: aceE (ECOK1_0116).
(2) 2-(alpha-Hydroxyethyl)thiamine diphosphate + Enzyme N6-(lipoyl)lysine <=> [Dihydrolipoyllysine-residue acetyltransferase] S-acetyldihydrolipoyllysine + Thiamin diphosphate (R03270, EC 1.2.4.1). Catalysed by pyruvate dehydrogenase E1 component: aceE.
(3) [Dihydrolipoyllysine-residue acetyltransferase] S-acetyldihydrolipoyllysine => Acetyl-CoA + Enzyme N6-(dihydrolipoyl)lysine. Acetyl-CoA + Enzyme N6-(dihydrolipoyl)lysine <=> CoA + [Dihydrolipoyllysine-residue acetyltransferase] S-acetyldihydrolipoyllysine (R02569, EC 2.3.1.12). Catalysed by pyruvate dehydrogenase E2 component (dihydrolipoyllysine-residue acetyltransferase): aceF (ECOK1_0117).
  Alternative to steps 1-3: Pyruvate => Acetyl-CoA. Pyruvate + CoA + NAD+ <=> Acetyl-CoA + CO2 + NADH + H+ (R00209, EC 1.2.1.104). Catalysed by pyruvate dehydrogenase E1 component: aceE; dihydrolipoyl dehydrogenase: lpdA (ECOK1_0118), lpdA (ECOK1_4549); pyruvate dehydrogenase E2 component (dihydrolipoyllysine-residue acetyltransferase): aceF. Alternatively: 2 Reduced ferredoxin + Acetyl-CoA + CO2 + 2 H+ <=> 2 Oxidized ferredoxin + Pyruvate + CoA (R01196, EC 1.2.7.1). Catalysed by pyruvate-ferredoxin/flavodoxin oxidoreductase: ydbK (ECOK1_1563). Alternatively: Pyruvate + CoA + Oxidized flavodoxin <=> Acetyl-CoA + CO2 + Reduced flavodoxin (R10866, EC 1.2.8.1). Catalysed by pyruvate-ferredoxin/flavodoxin oxidoreductase: ydbK.
(4) Enzyme N6-(dihydrolipoyl)lysine <=> Enzyme N6-(lipoyl)lysine. Enzyme N6-(dihydrolipoyl)lysine + NAD+ <=> Enzyme N6-(lipoyl)lysine + NADH + H+ (R07618, EC 1.8.1.4). Catalysed by dihydrolipoyl dehydrogenase: lpdA.

## Reaction sequence 2
(1) Octanoyl-[acp] => [Lipoyl-carrier protein E2]-N6-octanoyl-L-lysine. Octanoyl-[acp] + Lipoyl-carrier protein E2 <=> [Lipoyl-carrier protein E2]-N6-octanoyl-L-lysine + Acyl-carrier protein (R12427, EC 2.3.1.181). Catalysed by lipoyl(octanoyl) transferase: lipB (ECOK1_0639).
(2) [Lipoyl-carrier protein E2]-N6-octanoyl-L-lysine => Enzyme N6-(dihydrolipoyl)lysine. [Lipoyl-carrier protein E2]-N6-octanoyl-L-lysine + [Fe-S] cluster scaffold protein carrying a [4Fe-4S]2+ cluster + 2 S-Adenosyl-L-methionine + 2 Reduced [2Fe-2S] ferredoxin + 8 H+ <=> Enzyme N6-(dihydrolipoyl)lysine + [Fe-S] cluster scaffold protein + 2 Hydrogen sulfide + 4 Fe2+ + 2 L-Methionine + 2 5'-Deoxyadenosine + 2 Oxidized [2Fe-2S] ferredoxin (R12423, EC 2.8.1.8). Catalysed by lipoyl synthase: lipA (ECOK1_0638).
(3) From the substrate of step 1: Octanoyl-[acp] => [Glycine cleavage system H]-N6-octanoyl-L-lysine. Octanoyl-[acp] + Glycine cleavage system H <=> [Glycine cleavage system H]-N6-octanoyl-L-lysine + Acyl-carrier protein (R12428, EC 2.3.1.181). Catalysed by lipoyl(octanoyl) transferase: lipB.
(4) [Glycine cleavage system H]-N6-octanoyl-L-lysine => Dihydrolipoylprotein. [Glycine cleavage system H]-N6-octanoyl-L-lysine + [Fe-S] cluster scaffold protein carrying a [4Fe-4S]2+ cluster + 2 S-Adenosyl-L-methionine + 2 Reduced [2Fe-2S] ferredoxin + 8 H+ <=> Dihydrolipoylprotein + [Fe-S] cluster scaffold protein + 2 Hydrogen sulfide + 4 Fe2+ + 2 L-Methionine + 2 5'-Deoxyadenosine + 2 Oxidized [2Fe-2S] ferredoxin (R12424, EC 2.8.1.8). Catalysed by lipoyl synthase: lipA.

## Reaction sequence 3
(1) Glycine + Lipoylprotein <=> [Protein]-S8-aminomethyldihydrolipoyllysine + CO2 (R03425, EC 1.4.4.2). Catalysed by glycine cleavage system P protein (glycine dehydrogenase): gcvP (ECOK1_3289).
(2) [Protein]-S8-aminomethyldihydrolipoyllysine + Tetrahydrofolate <=> Dihydrolipoylprotein + 5,10-Methylenetetrahydrofolate + Ammonia (R04125, EC 2.1.2.10). Catalysed by glycine cleavage system T protein (aminomethyltransferase): gcvT (ECOK1_3291).
(3) Dihydrolipoylprotein <=> Lipoylprotein. Dihydrolipoylprotein + NAD+ <=> Lipoylprotein + NADH + H+ (R03815, EC 1.8.1.4). Catalysed by dihydrolipoyl dehydrogenase: lpdA.
(4) From the substrate of step 2: Glycine + Tetrahydrofolate => Ammonia + 5,10-Methylenetetrahydrofolate. Glycine + Tetrahydrofolate + NAD+ <=> 5,10-Methylenetetrahydrofolate + Ammonia + CO2 + NADH + H+ (R01221, EC 1.4.1.27). Catalysed by glycine cleavage system P protein (glycine dehydrogenase): gcvP; dihydrolipoyl dehydrogenase: lpdA; glycine cleavage system T protein (aminomethyltransferase): gcvT; glycine cleavage system H protein: gcvH (ECOK1_3290).

## Further reactions
  2-Oxoglutarate + Thiamin diphosphate => 3-Carboxy-1-hydroxypropyl-ThPP. 2-Oxoglutarate + Thiamin diphosphate <=> 3-Carboxy-1-hydroxypropyl-ThPP + CO2 (R00621, EC 1.2.4.2). Catalysed by 2-oxoglutarate dehydrogenase E1 component: sucA (ECOK1_0725), sucA (ECOK1_4547).
  3-Carboxy-1-hydroxypropyl-ThPP + Enzyme N6-(lipoyl)lysine <=> [Dihydrolipoyllysine-residue succinyltransferase] S-succinyldihydrolipoyllysine + Thiamin diphosphate (R03316, EC 1.2.4.2). Catalysed by 2-oxoglutarate dehydrogenase E1 component: sucA.
  [Dihydrolipoyllysine-residue succinyltransferase] S-glutaryldihydrolipoyllysine => Enzyme N6-(dihydrolipoyl)lysine + Glutaryl-CoA. Glutaryl-CoA + Enzyme N6-(dihydrolipoyl)lysine <=> CoA + [Dihydrolipoyllysine-residue succinyltransferase] S-glutaryldihydrolipoyllysine (R02571, EC 2.3.1.61). Catalysed by 2-oxoglutarate dehydrogenase E2 component (dihydrolipoamide succinyltransferase): sucB (ECOK1_0726), sucB (ECOK1_4548).
  [Dihydrolipoyllysine-residue succinyltransferase] S-succinyldihydrolipoyllysine => Succinyl-CoA + Enzyme N6-(dihydrolipoyl)lysine. Succinyl-CoA + Enzyme N6-(dihydrolipoyl)lysine <=> CoA + [Dihydrolipoyllysine-residue succinyltransferase] S-succinyldihydrolipoyllysine (R02570, EC 2.3.1.61). Catalysed by 2-oxoglutarate dehydrogenase E2 component (dihydrolipoamide succinyltransferase): sucB.
  (R)-Lipoate => Lipoyl-AMP. ATP + (R)-Lipoate <=> Diphosphate + Lipoyl-AMP (R07770, EC 6.3.1.20). Catalysed by lipoate---protein ligase: lplA (ECOK1_4953).
  Octanoic acid => [Lipoyl-carrier protein E2]-N6-octanoyl-L-lysine. ATP + Octanoic acid + Lipoyl-carrier protein E2 <=> [Lipoyl-carrier protein E2]-N6-octanoyl-L-lysine + AMP + Diphosphate (R12429, EC 6.3.1.20). Catalysed by lipoate---protein ligase: lplA.
  (R)-Lipoate => Lipoylprotein. ATP + (R)-Lipoate + Glycine cleavage system H <=> Lipoylprotein + AMP + Diphosphate (R12433, EC 6.3.1.20). Catalysed by lipoate---protein ligase: lplA.
  Dihydrolipoate => Dihydrolipoyl-AMP. ATP + Dihydrolipoate <=> Dihydrolipoyl-AMP + Diphosphate (R12434). Catalysed by lipoate---protein ligase: lplA.
  (R)-Lipoate => Enzyme N6-(lipoyl)lysine. ATP + (R)-Lipoate + Lipoyl-carrier protein E2 <=> Enzyme N6-(lipoyl)lysine + AMP + Diphosphate (R12449, EC 6.3.1.20). Catalysed by lipoate---protein ligase: lplA.

This pathway is Lipoic acid metabolism - Escherichia coli O18:K1:H7 IHE3034 (ExPEC).
KEGG pathway eih00785
Class: Metabolism > Metabolism of cofactors and vitamins

## Modules complete in this genome
  Glycine cleavage system (M00621)
  Pyruvate oxidation, pyruvate => acetyl-CoA (M00307)
  Lipoic acid biosynthesis, plants and bacteria, octanoyl-ACP => dihydrolipoyl-E2/H (M00881)
